One subsystem of Pichia pastoris GEM model (genmnz/ashry), a genome-scale metabolic model of Komagataella pastoris: 50 reactions.

1. isoleucine transaminase, mitochondrial, EC 2.6.1.42
   2-Oxoglutarate + L-Isoleucine <-> L-Glutamate + (S)-3-Methyl-2-oxopentanoate  (mitochondria)

2. 3-methyl-2-oxobutanoate dehydrogenase, EC 1.2.4.4
   3 H+ + Thiamine diphosphate + (S)-3-Methyl-2-oxopentanoate -> CO2 + 2-Methyl-1-hydroxybutyl-ThPP  (mitochondria)

3. 3-methyl-2-oxobutanoate dehydrogenase (2-methylpropanoyl-transferring), EC 1.2.4.4
   Lipoamide + 2-Methyl-1-hydroxybutyl-ThPP -> 2 H+ + Thiamine diphosphate + [Dihydrolipoyllysine-residue (2-methylpropanoyl)transferase] S-(2-methylbutanoyl)dihydrolipoyllysine  (mitochondria)

4. (S)-2-methylbutanoyl-CoA:enzyme N6-(dihydrolipoyl)lysine S-(2-methylbutanoyl)transferase, EC 2.3.1.168
   CoA + [Dihydrolipoyllysine-residue (2-methylpropanoyl)transferase] S-(2-methylbutanoyl)dihydrolipoyllysine -> Dihydrolipoamide + (S)-2-Methylbutanoyl-CoA  (mitochondria)

5. (S)-2-methylbutanoyl-CoA:acceptor 2,3-oxidoreductase, EC 1.3.99.2
   NAD+ + (S)-2-Methylbutanoyl-CoA -> H+ + NADH + 2-Methylbut-2-enoyl-CoA  (mitochondria)

6. 2-Methylprop-2-enoyl-CoA (2-Methylbut-2-enoyl-CoA), EC 4.2.1.17
   H2O + 2-Methylbut-2-enoyl-CoA -> (2S,3S)-3-Hydroxy-2-methylbutanoyl-CoA  (mitochondria)

7. 3-hydroxyacyl-CoA dehydrogenase (2-Methylacetoacetyl-CoA), mitochondrial, EC 1.1.1.35
   NAD+ + (2S,3S)-3-Hydroxy-2-methylbutanoyl-CoA <-> H+ + NADH + 2-Methylacetoacetyl-CoA  (mitochondria)

8. acetyl-CoA C-acetyltransferase, mitochondrial, EC 2.3.1.16
   CoA + 2-Methylacetoacetyl-CoA -> Acetyl-CoA + Propanoyl-CoA  (mitochondria)

9. 2-isopropylmalate synthase, mitochondrial, EC 4.1.3.12
   H2O + Acetyl-CoA + 3-Methyl-2-oxobutanoate -> H+ + CoA + 3-Carboxy-3-hydroxy-4-methylpentanoate  (mitochondria)

10. 3-Methyl-2-oxobutanoate:lipoamide oxidoreductase(decarboxylating and acceptor-2-methylpropanoylating), EC 1.2.4.4
   2 H+ + Thiamine diphosphate + 3-Methyl-2-oxobutanoate -> CO2 + 2-Methyl-1-hydroxypropyl-ThPP  (mitochondria)

11. 3-Methyl-2-oxobutanoate:lipoamide oxidoreductase(decarboxylating and acceptor-2-methylpropanoylating), EC 1.2.4.4
   Lipoamide + 2-Methyl-1-hydroxypropyl-ThPP -> H+ + Thiamine diphosphate + [Dihydrolipoyllysine-residue (2-methylpropanoyl)transferase] S-(2-methylpropanoyl)dihydrolipoyllysine  (mitochondria)

12. 3-Methyl-2-oxobutanoate:lipoamide oxidoreductase(decarboxylating and acceptor-2-methylpropanoylating), EC 2.3.1.168
   CoA + [Dihydrolipoyllysine-residue (2-methylpropanoyl)transferase] S-(2-methylpropanoyl)dihydrolipoyllysine -> Dihydrolipoamide + 2-Methylpropanoyl-CoA  (mitochondria)

13. acyl-CoA dehydrogenase (isobutyryl-CoA), mitochondrial, EC 1.3.99.2
   NAD+ + 2-Methylpropanoyl-CoA -> H+ + NADH + 2-Methylprop-2-enoyl-CoA  (mitochondria)

14. 3-hydroxyacyl-CoA dehydratase (3-hydroxyisobutyryl-CoA) (mitochondria), EC 4.2.1.17
   H2O + 2-Methylprop-2-enoyl-CoA -> (S)-3-Hydroxyisobutyryl-CoA  (mitochondria)

15. 3-hydroxyisobutyryl-CoA hydrolase, mitochondrial, EC 3.1.2.4
   H2O + (S)-3-Hydroxyisobutyryl-CoA -> H+ + CoA + (S)-3-Hydroxyisobutyrate  (mitochondria)

16. 3-hydroxyisobutyrate dehydrogenase, mitochondrial, EC 1.1.1.31
   NAD+ + (S)-3-Hydroxyisobutyrate <-> H+ + NADH + (S)-Methylmalonate semialdehyde  (mitochondria)

17. (S)-Methylmalonate semialdehyde:NAD+ oxidoreductase (CoA-propanoylating), EC 1.2.1.27
   NAD+ + CoA + (S)-Methylmalonate semialdehyde -> CO2 + NADH + Propanoyl-CoA  (mitochondria)

18. 3-methyl-2-oxobutanoate dehydrogenase, EC 1.2.4.4
   3 H+ + Thiamine diphosphate + 4-Methyl-2-oxopentanoate -> CO2 + 3-Methyl-1-hydroxybutyl-ThPP  (mitochondria)

19. 3-methyl-2-oxobutanoate dehydrogenase, EC 1.2.4.4
   Lipoamide + 3-Methyl-1-hydroxybutyl-ThPP -> 2 H+ + Thiamine diphosphate + [Dihydrolipoyllysine-residue (2-methylpropanoyl)transferase] S-(3-methylbutanoyl)dihydrolipoyllysine  (mitochondria)

20. 3-methylbutanoyl-CoA:enzyme N6-(dihydrolipoyl)lysine S-(3-methylbutanoyl)transferase, EC 2.3.1.168
   CoA + [Dihydrolipoyllysine-residue (2-methylpropanoyl)transferase] S-(3-methylbutanoyl)dihydrolipoyllysine -> Dihydrolipoamide + 3-Methylbutanoyl-CoA  (mitochondria)

21. acyl-CoA dehydrogenase (isovaleryl-CoA), mitochondrial, EC 1.3.99.3
   NAD+ + 3-Methylbutanoyl-CoA -> H+ + NADH + 3-Methylcrotonyl-CoA  (mitochondria)

22. methylcrotonoyl-CoA carboxylase, mitochondrial, EC 6.4.1.4
   ATP + Bicarbonate + 3-Methylcrotonyl-CoA -> H+ + Phosphate + ADP + 3-Methylglutaconyl-CoA  (mitochondria)

23. methylglutaconyl-CoA hydratase (reversible), mitochondrial, EC 4.2.1.18
   H2O + 3-Methylglutaconyl-CoA <-> Hydroxymethylglutaryl-CoA  (mitochondria)

24. hydroxymethylglutaryl-CoA lyase, EC 4.1.3.4
   Hydroxymethylglutaryl-CoA -> Acetyl-CoA + Acetoacetate  (mitochondria)

25. leucine transaminase, mitochondrial, EC 2.6.1.6
   2-Oxoglutarate + L-Leucine <-> L-Glutamate + 4-Methyl-2-oxopentanoate  (mitochondria)

26. 2-oxo-4-methyl-3-carboxypentanoate decarboxylation, EC 1.1.1.85
   H+ + 3-Carboxy-4-methyl-2-oxopentanoate -> CO2 + 4-Methyl-2-oxopentanoate  (mitochondria)

27. valine transaminase, mitochondiral, EC 2.6.1.42, 2.6.1.6
   2-Oxoglutarate + L-Valine -> L-Glutamate + 3-Methyl-2-oxobutanoate  (mitochondria)

28. Dihydroxy-acid dehydratase (2,3-dihydroxy-3-methylpentanoate), EC 4.2.1.9
   (R)-2,3-Dihydroxy-3-methylpentanoate -> H2O + (S)-3-Methyl-2-oxopentanoate  (cytosol)

29. isoleucine transaminase, EC 2.6.1.42
   2-Oxoglutarate + L-Isoleucine <-> L-Glutamate + (S)-3-Methyl-2-oxopentanoate  (cytosol)

30. 3-Methyl-2-oxopentanoate decarboxylase, EC 4.1.1.72
   H+ + (S)-3-Methyl-2-oxopentanoate -> CO2 + 2-Methylbutanal  (cytosol)

31. leucine transaminase, EC 2.6.1.42
   2-Oxoglutarate + L-Leucine <-> L-Glutamate + 4-Methyl-2-oxopentanoate  (cytosol)

32. valine transaminase, EC 2.6.1.42
   2-Oxoglutarate + L-Valine <-> L-Glutamate + 3-Methyl-2-oxobutanoate  (cytosol)

33. Valine-pyruvate aminotransferase, EC 2.6.1.6
   Pyruvate + L-Valine <-> L-Alanine + 3-Methyl-2-oxobutanoate  (cytosol)

34. 2-isopropylmalate synthase, EC 2.3.3.13
   H2O + Acetyl-CoA + 3-Methyl-2-oxobutanoate -> H+ + CoA + 3-Carboxy-3-hydroxy-4-methylpentanoate  (cytosol)

35. 2-isopropylmalate hydratase, EC 4.2.1.33
   H2O + 2-Isopropylmaleate <-> 3-Carboxy-3-hydroxy-4-methylpentanoate  (cytosol)

36. 2-Acetolactate pyruvate-lyase (carboxylating), EC 2.2.1.6
   Pyruvate + 2-(alpha-Hydroxyethyl)thiamine diphosphate -> Thiamine diphosphate + (S)-2-Acetolactate  (mitochondria)

37. acetohydroxy acid isomeroreductase, mitochondrial, EC 1.1.1.86
   H+ + NADPH + (S)-2-Acetolactate -> NADP + 2,3-Dihydroxy-3-methylbutanoate  (mitochondria)

38. dihydroxy-acid dehydratase (2,3-dihydroxy-3-methylbutanoate), mitochondrial, EC 4.2.1.9
   2,3-Dihydroxy-3-methylbutanoate -> H2O + 3-Methyl-2-oxobutanoate  (mitochondria)

39. (S)-2-Aceto-2-hydroxybutanoate pyruvate-lyase (carboxylating), EC 2.2.1.6
   2-(alpha-Hydroxyethyl)thiamine diphosphate + 2-Oxobutanoate -> Thiamine diphosphate + (S)-2-Aceto-2-hydroxybutanoate  (mitochondria)

40. (R)-2,3-Dihydroxy-3-methylpentanoate:NADP+ oxidoreductase, EC 1.1.1.86
   (S)-2-Aceto-2-hydroxybutanoate -> (R)-3-Hydroxy-3-methyl-2-oxopentanoate  (mitochondria)

41. (R)-2,3-Dihydroxy-3-methylpentanoate:NADP+ oxidoreductase, EC 1.1.1.86
   H+ + NADPH + (R)-3-Hydroxy-3-methyl-2-oxopentanoate -> NADP + (R)-2,3-Dihydroxy-3-methylpentanoate  (mitochondria)

42. dihydroxy-acid dehydratase (2,3-dihydroxy-3-methylpentanoate), mitochondrial, EC 4.2.1.9
   (R)-2,3-Dihydroxy-3-methylpentanoate -> H2O + (S)-3-Methyl-2-oxopentanoate  (mitochondria)

43. D-citramalate synthase, EC 2.3.1.182
   H2O + Pyruvate + Acetyl-CoA -> H+ + CoA + (R)-2-Methylmalate  (cytosol)

44. (R)-2-Methylmalate hydro-lyase, EC 4.2.1.35
   (R)-2-Methylmalate -> H2O + Citraconate  (cytosol)

45. 3-isopropylmalate/(R)-2-methylmalate dehydratase, EC 4.2.1.35
   H2O + Citraconate -> D-erythro-3-Methylmalate  (cytosol)

46. (2R,3S)-3-methylmalate:NAD+ oxidoreductase, EC 1.1.1.85
   NAD+ + D-erythro-3-Methylmalate -> CO2 + NADH + 2-Oxobutanoate  (cytosol)

47. acetolactate synthase, mitochondrial, EC 2.2.1.6
   H+ + 2 Pyruvate -> CO2 + (S)-2-Acetolactate  (mitochondria)

48. 3-isopropylmalate dehydrogenase, EC 1.1.1.85
   NAD+ + 3-Carboxy-2-hydroxy-4-methylpentanoate -> H+ + NADH + 3-Carboxy-4-methyl-2-oxopentanoate  (cytosol)

49. 2-Oxo-4-methyl-3-carboxypentanoate decarboxylation, EC 1.1.1.85
   H+ + 3-Carboxy-4-methyl-2-oxopentanoate -> CO2 + 4-Methyl-2-oxopentanoate  (cytosol)

50. 3-isopropylmalate dehydratase, EC 4.2.1.33
   3-Carboxy-2-hydroxy-4-methylpentanoate <-> H2O + 2-Isopropylmaleate  (cytosol)

Subsystem: Valine, Leucine, and Isoleucine Metabolism